Organism: Odoribacter splanchnicus
Category: Metabolite Pathway / Metabolic
Propagated by homology from SMP0653539

Description:
The metabolism of 1-Acyl-sn-glycero-3-phosphoethanolamine compounds represents a tightly coordinated sequence of biosynthetic and degradative processes that connect lipid metabolism with central carbon pathways such as glycolysis. The pathway typically begins with the formation of glycerol 3-phosphate, generated through the NADPH-dependent reduction of dihydroxyacetone phosphate (DHAP) by glycerol-3-phosphate dehydrogenase, linking the lipid pathway to glycolytic intermediates. This glycerol 3-phosphate then serves as a foundational scaffold for phospholipid biosynthesis. In the first acylation step, glycerol-3-phosphate acyltransferase transfers an acyl group from a corresponding acyl-CoA (such as lauroyl-, myristoyl-, or palmitoyl-CoA) to the sn-1 position, producing a lysophosphatidic acid (LysoPA) species. A second acyl chain, typically unsaturated, is added at the sn-2 position by 1-acylglycerol-3-phosphate O-acyltransferase, forming a fully acylated phosphatidic acid (PA). This PA is then activated by CDP-diglyceride synthetase using cytidine triphosphate (CTP) to yield CDP-diacylglycerol (CDP-DG), a key intermediate in the biosynthesis of phospholipids. Through the action of phosphatidylserine synthase, L-serine is incorporated to form phosphatidylserine (PS), which is subsequently decarboxylated by phosphatidylserine decarboxylase to produce phosphatidylethanolamine (PE). This PE can then undergo N-acylation of its ethanolamine headgroup, catalyzed by phospholipase A1, which transfers an additional acyl group (often saturated) from an acyl-CoA to form 1-Acyl-sn-glycero-3-phosphoethanolamine (N-acyl-PE). At this point, the N-acyl-PE molecule may function as a membrane-associated signaling or structural lipid. However, it can also be routed back into central metabolism. Glycerophosphoryl diester phosphodiesterase hydrolyzes the compound to yield 1-acyl-sn-glycerol 3-phosphate, ethanolamine, and a proton. The liberated ethanolamine is further catabolized by ethanolamine ammonia-lyase, which converts it into acetaldehyde and ammonia. Acetaldehyde is then oxidized by acetaldehyde dehydrogenase in the presence of NAD⁺ and Coenzyme A to form acetyl-CoA, a core metabolic intermediate that feeds directly into the TCA cycle or glycolysis via the acetyl-CoA.

Pathway: 2-Acyl-sn-glycero-3-phosphoglycerol (N-C16:1) metabolism (SMP0685771)